Nucleotide Metabolism in Anaerobacillus macyae DSM 16346
Subsystem of EMBL GEMs Anaerobacillus macyae DSM 16346, a genome-scale metabolic model of Anaerobacillus macyae DSM 16346. It holds 4 reactions and 4 genes.
The model file names no subsystems; reactions are grouped by the subsystem or pathway that their identifiers have in BiGG, VMH, KEGG or MetaCyc, so a group may be only a fragment of its pathway.

1. Adenylate kinase (Inorganic triphosphate), EC 2.7.4.3
   AMP + Inorganic triphosphate <=> ADP + Diphosphate  (cytosol)
   Genes: PQ475_RS00820

2. CMP deaminase, EC 3.5.4.12
   CMP + H+ + H2O => Ammonium + UMP  (cytosol)
   Genes: PQ475_RS14690

3. CTP synthase  NH3, EC 6.3.4.2
   ATP + Ammonium + UTP => ADP + CTP + 2 H+ + Phosphate  (cytosol)
   Genes: pyrG

4. 5-Methylcytosine aminohydrolase, EC 3.5.4.1
   H+ + H2O + 5-Methylcytosine <=> Ammonium + Thymine  (cytosol)
   Genes: tadA